Valine, leucine and isoleucine degradation in Alistipes finegoldii
Subsystem of 214856.0 (lanl/friendlyNets), a genome-scale metabolic model of Alistipes finegoldii. It holds 6 reactions and 4 genes.
The model file names no subsystems; reactions are grouped by the subsystem or pathway that their identifiers have in BiGG, VMH, KEGG or MetaCyc, so a group may be only a fragment of its pathway.

- L-Isoleucine + 2-Oxoglutarate ⇌ 3MOP + L-Glutamate in the cytosol. L-Isoleucine:2-oxoglutarate aminotransferase (EC 2.6.1.42), encoded by BDF63987.1.
- L-Valine + 2-Oxoglutarate ⇌ L-Glutamate + 3-Methyl-2-oxobutanoate in the cytosol. L-Valine:2-oxoglutarate aminotransferase (EC 2.6.1.42, 2.6.1.6), encoded by BDF63987.1.
- 2-Oxoglutarate + L-Leucine ⇌ 4MOP + L-Glutamate in the cytosol. L-Leucine:2-oxoglutarate aminotransferase (EC 2.6.1.42, 2.6.1.6, 2.6.1.67), encoded by BDF63987.1.
- L-methylmalonyl-CoA ⇌ D-methylmalonyl-CoA in the cytosol. Methylmalonyl-CoA epimerase (EC 5.1.99.1), encoded by BDF65623.1.
- L-methylmalonyl-CoA ⇌ Succinyl-CoA in the cytosol. (R)-Methylmalonyl-CoA CoA-carbonylmutase (EC 5.4.99.2), encoded by BDF63007.1 or BDF63008.1.
- ATP + Propionyl-CoA + H2CO3 → ADP + Phosphate + H+ + D-methylmalonyl-CoA in the cytosol. Propanoyl-CoA:carbon-dioxide ligase (ADP-forming) (EC 6.4.1.3), no gene assigned.

Genes: BDF63987.1, BDF65623.1, BDF63007.1, BDF63008.1